One subsystem of Path2Models BMID000000142212, a genome-scale metabolic model of Staphylococcus aureus subsp. aureus 11819-97: 21 reactions and 12 genes.
The model assigns no subsystems; reactions are grouped by the KEGG pathway of their KEGG reaction, so a group may be only a fragment of its pathway. Arrows are two-way because the pipeline did not curate directions.

reaction | equation | compartment | EC | gene rule | PMID
5,10-Methylenetetrahydrofolate:dUMP C-methyltransferase | (6R)-5,10-methylenetetrahydrofolate + dUMP <-> dTMP + dihydrofolate(2-) | intracellular | 2.1.1.45 | MS7_1383 | -
5,6,7,8-tetrahydrofolate:NAD+ oxidoreductase | H(+) + NADH(2-) + dihydrofolate(2-) <-> (6S)-5,6,7,8-tetrahydrofolate + NAD(+) | intracellular | 1.5.1.3 | MS7_1382 | -
dihydrofolate:NAD+ oxidoreductase | H(+) + NADH(2-) + folate <-> dihydrofolate(2-) + NAD(+) | intracellular | 1.5.1.3 | MS7_1382 | -
5,6,7,8-tetrahydrofolate:NADP+ oxidoreductase | H(+) + dihydrofolate(2-) + NADPH <-> NADP(+) + (6S)-5,6,7,8-tetrahydrofolate | intracellular | 1.5.1.3 | MS7_1382 | -
dihydrofolate:NADP+ oxidoreductase | H(+) + NADPH + folate <-> dihydrofolate(2-) + NADP(+) | intracellular | 1.5.1.3 | MS7_1382 | -
5,10-methylenetetrahydrofolate:NADP+ oxidoreductase | (6R)-5,10-methylenetetrahydrofolate + NADP(+) <-> (6R)-5,10-methenyltetrahydrofolate + NADPH | intracellular | 1.5.1.5 | MS7_1021 | -
R04326 | H2O + N(1)-(5-phospho-D-ribosyl)glycinamide(1-) + (6R)-5,10-methenyltetrahydrofolate <-> 2 H(+) + N(2)-formyl-N(1)-(5-phospho-D-ribosyl)glycinamide(2-) + (6S)-5,6,7,8-tetrahydrofolate | intracellular | 2.1.2.2 | MS7_1030 | -
10-Formyltetrahydrofolate:5'-phosphoribosylglycinamide formyltransferase | H(+) + N(2)-formyl-N(1)-(5-phospho-D-ribosyl)glycinamide(2-) + (6S)-5,6,7,8-tetrahydrofolate <-> 10-formyltetrahydrofolate(2-) + N(1)-(5-phospho-D-ribosyl)glycinamide(1-) | intracellular | 2.1.2.2 | MS7_1030 or MS7_1031 or MS7_1738 | -
10-Formyltetrahydrofolate:5'-phosphoribosyl-5-amino-4-imidazolecarboxamide formyltransferase | 10-formyltetrahydrofolate(2-) + 5-amino-1-(5-phospho-D-ribosyl)imidazole-4-carboxamide(2-) <-> 5-formamido-1-(5-phospho-D-ribosyl)imidazole-4-carboxamide(2-) + (6S)-5,6,7,8-tetrahydrofolate | intracellular | 2.1.2.3 | MS7_1031 or MS7_1030 or MS7_1738 | -
5,10-Methylenetetrahydrofolate:glycine hydroxymethyltransferase | (6R)-5,10-methylenetetrahydrofolate + H2O + glycine <-> L-serine + (6S)-5,6,7,8-tetrahydrofolate | intracellular | 2.1.2.1 | MS7_2129 or MS7_1554 | -
S-aminomethyldihydrolipoylprotein:(6S)-tetrahydrofolate aminomethyltransferase (ammonia-forming) | NH4(+) + dihydrolipoylprotein + (6R)-5,10-methylenetetrahydrofolate <-> (6S)-5,6,7,8-tetrahydrofolate + S(8)-aminomethyldihydrolipoylprotein | intracellular | 2.1.2.10 | MS7_1554 or MS7_2129 | -
10-Formyltetrahydrofolate:L-methionyl-tRNA N-formyltransferase | (6S)-5,6,7,8-tetrahydrofolate + N-formylmethionyl-tRNA(fMet) <-> 10-formyltetrahydrofolate(2-) + Met-tRNA(Met) | intracellular | 2.1.2.9 | MS7_1174 | -
5,10-Methenyltetrahydrofolate 5-hydrolase (decyclizing) | H2O + (6R)-5,10-methenyltetrahydrofolate <-> H(+) + 10-formyltetrahydrofolate(2-) | intracellular | 3.5.4.9, 6.3.4.3 | MS7_1021 | -
Formate:tetrahydrofolate ligase (ADP-forming) | ATP + formate + (6S)-5,6,7,8-tetrahydrofolate <-> 10-formyltetrahydrofolate(2-) + ADP + phosphate | intracellular | 3.5.4.9, 6.3.4.3 | MS7_1738 or MS7_1030 or MS7_1031 | -
5,6,7,8-tetrahydrofolate:NAD+ oxidoreductase | 2 H(+) + 2 NADH(2-) + folate <-> (6S)-5,6,7,8-tetrahydrofolate + 2 NAD(+) | intracellular | 1.5.1.3 | MS7_1382 | -
5,10-methylenetetrahydrofolate:NAD+ oxidoreductase | (6R)-5,10-methylenetetrahydrofolate + NAD(+) <-> NADH(2-) + (6R)-5,10-methenyltetrahydrofolate | intracellular | 1.5.1.15, 1.5.1.5 | MS7_1021 | -
S-Aminomethyldihydrolipoylprotein:(6S)-tetrahydrofolate aminomethyltransferase (ammonia-forming) | H2O + (6R)-5,10-methenyltetrahydrofolate <-> H(+) + 5-Formyltetrahydrofolate | intracellular | 2.1.2.10 | MS7_1554 | -
5,6,7,8-tetrahydrofolate:NADP+ oxidoreductase | 2 H(+) + 2 NADPH + folate <-> 2 NADP(+) + (6S)-5,6,7,8-tetrahydrofolate | intracellular | 1.5.1.3 | MS7_1382 | -
5-Formiminotetrahydrofolate:L-glutamate N-formiminotransferase | L-glutamate + 5-formimidoyltetrahydrofolate(2-) <-> N-formimidoyl-L-glutamate(1-) + (6S)-5,6,7,8-tetrahydrofolate | intracellular | 2.1.2.5, 4.3.1.4 | MS7_2351 | -
5-Methyltetrahydrofolate:L-homocysteine S-methyltransferase | L-methionine zwitterion + (6S)-5,6,7,8-tetrahydrofolate <-> homocysteine zwitterion + 5-methyltetrahydrofolate(2-) | intracellular | 2.1.1.13, 2.1.1.14 | MS7_0346 or MS7_0347 | -
5,10-Methylenetetrahydrofolate:D-alanine 2-hydroxymethyltransferase | D-alanine zwitterion + (6R)-5,10-methylenetetrahydrofolate + H2O <-> 2-methylserine zwitterion + (6S)-5,6,7,8-tetrahydrofolate | intracellular | 2.1.2.7 | MS7_1554 or MS7_2129 | -

Genes: MS7_1030, MS7_1031, MS7_1738, MS7_1383, MS7_2129, MS7_1554, MS7_1382, MS7_1021, MS7_1174, MS7_2351, MS7_0346, MS7_0347

Subsystem: One carbon pool by folate